C5-Branched dibasic acid metabolism - Glaesserella parasuis SH03
KEGG pathway hpas00660
Organism: Glaesserella parasuis SH03 (Prokaryotes > Bacteria > other Gammaproteobacteria > Glaesserella)
Projected from a reference pathway through KEGG orthologs, so not all of it need apply to this organism.
Class: Metabolism > Carbohydrate metabolism

Isoleucine biosynthesis, pyruvate => 2-oxobutanoate (module M00535, partly present):
1. Pyruvate => (R)-2-Methylmalate. Reaction R07399. No gene is listed for this step.
2. (R)-2-Methylmalate <=> 2-Methylmaleate. (R)-2-Methylmalate <=> 2-Methylmaleate + H2O (R03896, EC 4.2.1.35). Catalysed by 3-isopropylmalate/(R)-2-methylmalate dehydratase large subunit: JL26_04340; 3-isopropylmalate/(R)-2-methylmalate dehydratase small subunit: leuD (JL26_04345).
3. 2-Methylmaleate <=> D-erythro-3-Methylmalate. 2-Methylmaleate + H2O <=> D-erythro-3-Methylmalate (R03898, EC 4.2.1.35). Catalysed by 3-isopropylmalate/(R)-2-methylmalate dehydratase large subunit: JL26_04340; 3-isopropylmalate/(R)-2-methylmalate dehydratase small subunit: leuD.
4. D-erythro-3-Methylmalate <=> 2-Oxobutanoate. 2-Oxobutanoate + CO2 + NADH + H+ <=> D-erythro-3-Methylmalate + NAD+ (R00994, EC 1.1.1.85). Catalysed by 3-isopropylmalate dehydrogenase: JL26_05965.

Further reactions:
- Pyruvate => (S)-2-Acetolactate. (S)-2-Acetolactate + CO2 <=> 2 Pyruvate (R00226, EC 2.2.1.6). Catalysed by acetolactate synthase I/II/III large subunit: JL26_05970, JL26_05320; acetolactate synthase I/III small subunit: ilvH (JL26_05975); acetolactate synthase II small subunit: JL26_05315.
- Itaconate <=> Itaconyl-CoA. ATP + Itaconate + CoA <=> ADP + Orthophosphate + Itaconyl-CoA (R02404, EC 6.2.1.5). Catalysed by succinyl-CoA synthetase alpha subunit: JL26_02855; succinyl-CoA synthetase beta subunit: sucC (JL26_02860).
